Pathway: Metabolic pathways - Ottowia sp. oral taxon 894 (part 2 of 5)
KEGG pathway oto01100
Organism: Ottowia sp. oral taxon 894 (Prokaryotes > Bacteria > Betaproteobacteria > Ottowia)
The steps and any description are KEGG's general ones. This genome's genes are matched to them by orthology.

Deoxyribonucleotide biosynthesis, ADP/GDP/CDP/UDP => dATP/dGTP/dCTP/dUTP (module M00053, complete in this genome)
(8) dUDP <=> dUTP. ATP + dUDP <=> ADP + dUTP (R02331, EC 2.7.4.6). Catalysed by nucleoside-diphosphate kinase: ADJ79_04480.

UDP-MurNAc biosynthesis, Fru-6P => UDP-MurNAc (module M00995, complete in this genome)
(1) D-Fructose 6-phosphate <=> D-Glucosamine 6-phosphate. L-Glutamine + D-Fructose 6-phosphate <=> L-Glutamate + D-Glucosamine 6-phosphate (R00768, EC 2.6.1.16). Catalysed by glutamine---fructose-6-phosphate transaminase (isomerizing): ADJ79_05615.
(2) D-Glucosamine 6-phosphate <=> alpha-D-Glucosamine 1-phosphate. alpha-D-Glucosamine 1-phosphate <=> D-Glucosamine 6-phosphate (R02060, EC 5.4.2.10). Catalysed by phosphoglucosamine mutase: glmM (ADJ79_08455).
(3) alpha-D-Glucosamine 1-phosphate <=> N-Acetyl-alpha-D-glucosamine 1-phosphate. Acetyl-CoA + alpha-D-Glucosamine 1-phosphate <=> CoA + N-Acetyl-alpha-D-glucosamine 1-phosphate (R05332, EC 2.3.1.157). Catalysed by bifunctional UDP-N-acetylglucosamine pyrophosphorylase / glucosamine-1-phosphate N-acetyltransferase: ADJ79_03795.
(4) N-Acetyl-alpha-D-glucosamine 1-phosphate <=> UDP-N-acetyl-alpha-D-glucosamine. UTP + N-Acetyl-alpha-D-glucosamine 1-phosphate <=> Diphosphate + UDP-N-acetyl-alpha-D-glucosamine (R00416, EC 2.7.7.23). Catalysed by bifunctional UDP-N-acetylglucosamine pyrophosphorylase / glucosamine-1-phosphate N-acetyltransferase: ADJ79_03795.
(5) UDP-N-acetyl-alpha-D-glucosamine <=> UDP-N-acetyl-3-(1-carboxyvinyl)-D-glucosamine. Phosphoenolpyruvate + UDP-N-acetyl-alpha-D-glucosamine <=> UDP-N-acetyl-3-(1-carboxyvinyl)-D-glucosamine + Orthophosphate (R00660, EC 2.5.1.7). Catalysed by UDP-N-acetylglucosamine 1-carboxyvinyltransferase: ADJ79_04485.
(6) UDP-N-acetyl-3-(1-carboxyvinyl)-D-glucosamine <=> UDP-N-acetylmuramate. UDP-N-acetylmuramate + NAD+ <=> UDP-N-acetyl-3-(1-carboxyvinyl)-D-glucosamine + NADH + H+ (R03191, EC 1.3.1.98). Catalysed by UDP-N-acetylmuramate dehydrogenase: ADJ79_01865. Alternatively: UDP-N-acetylmuramate + NADP+ <=> UDP-N-acetyl-3-(1-carboxyvinyl)-D-glucosamine + NADPH + H+ (R03192, EC 1.3.1.98). Catalysed by UDP-N-acetylmuramate dehydrogenase: ADJ79_01865.

Tryptophan biosynthesis, chorismate => tryptophan (module M00023, complete in this genome)
(1) Chorismate <=> Anthranilate. Chorismate + Ammonia <=> Anthranilate + Pyruvate + H2O (R00985, EC 4.1.3.27). Catalysed by anthranilate synthase component I: ADJ79_07430; anthranilate synthase component II: ADJ79_07440. Alternatively: Chorismate + L-Glutamine <=> Anthranilate + Pyruvate + L-Glutamate (R00986, EC 4.1.3.27). Catalysed by anthranilate synthase component I: ADJ79_07430; anthranilate synthase component II: ADJ79_07440.
(2) Anthranilate <=> N-(5-Phospho-D-ribosyl)anthranilate. N-(5-Phospho-D-ribosyl)anthranilate + Diphosphate <=> Anthranilate + 5-Phospho-alpha-D-ribose 1-diphosphate (R01073, EC 2.4.2.18). Catalysed by anthranilate phosphoribosyltransferase: trpD (ADJ79_04380).
(3) N-(5-Phospho-D-ribosyl)anthranilate <=> 1-(2-Carboxyphenylamino)-1-deoxy-D-ribulose 5-phosphate (R03509, EC 5.3.1.24). Catalysed by phosphoribosylanthranilate isomerase: ADJ79_01740.
(4) 1-(2-Carboxyphenylamino)-1-deoxy-D-ribulose 5-phosphate <=> Indoleglycerol phosphate. 1-(2-Carboxyphenylamino)-1-deoxy-D-ribulose 5-phosphate <=> Indoleglycerol phosphate + CO2 + H2O (R03508, EC 4.1.1.48). Catalysed by indole-3-glycerol phosphate synthase: trpC (ADJ79_04390).
(5) Indoleglycerol phosphate <=> L-Tryptophan. L-Serine + Indoleglycerol phosphate <=> L-Tryptophan + D-Glyceraldehyde 3-phosphate + H2O (R02722, EC 4.2.1.20). Catalysed by tryptophan synthase alpha chain: ADJ79_01725; tryptophan synthase beta chain: ADJ79_01735.

Ornithine biosynthesis, glutamate => ornithine (module M00028, complete in this genome)
(1) L-Glutamate <=> N-Acetyl-L-glutamate. Acetyl-CoA + L-Glutamate <=> CoA + N-Acetyl-L-glutamate (R00259, EC 2.3.1.1). Catalysed by glutamate N-acetyltransferase / amino-acid N-acetyltransferase: argJ (ADJ79_06105); amino-acid N-acetyltransferase: ADJ79_03210.
(2) N-Acetyl-L-glutamate <=> N-Acetyl-L-glutamate 5-phosphate. ATP + N-Acetyl-L-glutamate <=> ADP + N-Acetyl-L-glutamate 5-phosphate (R02649, EC 2.7.2.8). Catalysed by acetylglutamate kinase: ADJ79_05790.
(3) N-Acetyl-L-glutamate 5-phosphate <=> N-Acetyl-L-glutamate 5-semialdehyde. N-Acetyl-L-glutamate 5-semialdehyde + Orthophosphate + NADP+ <=> N-Acetyl-L-glutamate 5-phosphate + NADPH + H+ (R03443, EC 1.2.1.38). Catalysed by N-acetyl-gamma-glutamyl-phosphate reductase: ADJ79_06540.
(4) N-Acetyl-L-glutamate 5-semialdehyde <=> N-Acetylornithine. N-Acetylornithine + 2-Oxoglutarate <=> N-Acetyl-L-glutamate 5-semialdehyde + L-Glutamate (R02283, EC 2.6.1.11). Catalysed by acetylornithine/N-succinyldiaminopimelate aminotransferase: ADJ79_02565.
(5) N-Acetylornithine <=> L-Ornithine. N-Acetylornithine + H2O <=> Acetate + L-Ornithine (R00669, EC 3.5.1.16). Catalysed by acetylornithine deacetylase: ADJ79_04605. Alternatively: N-Acetylornithine + L-Glutamate <=> L-Ornithine + N-Acetyl-L-glutamate (R02282, EC 2.3.1.35). Catalysed by glutamate N-acetyltransferase / amino-acid N-acetyltransferase: argJ.

Glycolysis, core module involving three-carbon compounds (module M00002, complete in this genome)
(1) Glycerone phosphate <=> D-Glyceraldehyde 3-phosphate. D-Glyceraldehyde 3-phosphate <=> Glycerone phosphate (R01015, EC 5.3.1.1). Catalysed by triosephosphate isomerase (TIM): ADJ79_09555.
(2) D-Glyceraldehyde 3-phosphate <=> 3-Phospho-D-glyceroyl phosphate. D-Glyceraldehyde 3-phosphate + Orthophosphate + NAD+ <=> 3-Phospho-D-glyceroyl phosphate + NADH + H+ (R01061, EC 1.2.1.12). Catalysed by glyceraldehyde 3-phosphate dehydrogenase (phosphorylating): ADJ79_05325.
(3) 3-Phospho-D-glyceroyl phosphate <=> 3-Phospho-D-glycerate. ATP + 3-Phospho-D-glycerate <=> ADP + 3-Phospho-D-glyceroyl phosphate (R01512, EC 2.7.2.3). Catalysed by phosphoglycerate kinase: ADJ79_05030.
(4) 3-Phospho-D-glycerate <=> 2-Phospho-D-glycerate. 2-Phospho-D-glycerate <=> 3-Phospho-D-glycerate (R01518, EC 5.4.2.11). Catalysed by 2,3-bisphosphoglycerate-dependent phosphoglycerate mutase: gpmA (ADJ79_09920); 2,3-bisphosphoglycerate-dependent phosphoglycerate mutase: ADJ79_06840.
(5) 2-Phospho-D-glycerate <=> Phosphoenolpyruvate. 2-Phospho-D-glycerate <=> Phosphoenolpyruvate + H2O (R00658, EC 4.2.1.11). Catalysed by enolase 1/2/3: eno (ADJ79_09790).
(6) Phosphoenolpyruvate <=> Pyruvate. ATP + Pyruvate <=> ADP + Phosphoenolpyruvate (R00200, EC 2.7.1.40). Catalysed by pyruvate kinase: ADJ79_05830.

Threonine biosynthesis, aspartate => homoserine => threonine (module M00018, complete in this genome)
(1) L-Aspartate <=> 4-Phospho-L-aspartate. Reaction R00480 (ADJ79_11050), as in step 1 of module M00016.
(2) 4-Phospho-L-aspartate <=> L-Aspartate 4-semialdehyde. Reaction R02291 (ADJ79_01760), as in step 2 of module M00016.
(3) L-Aspartate 4-semialdehyde <=> L-Homoserine. L-Homoserine + NAD+ <=> L-Aspartate 4-semialdehyde + NADH + H+ (R01773, EC 1.1.1.3). Catalysed by homoserine dehydrogenase: ADJ79_11620. Alternatively: L-Homoserine + NADP+ <=> L-Aspartate 4-semialdehyde + NADPH + H+ (R01775, EC 1.1.1.3). Catalysed by homoserine dehydrogenase: ADJ79_11620.
(4) L-Homoserine <=> O-Phospho-L-homoserine. ATP + L-Homoserine <=> ADP + O-Phospho-L-homoserine (R01771, EC 2.7.1.39). Catalysed by homoserine kinase type II: ADJ79_11105.
(5) O-Phospho-L-homoserine <=> L-Threonine. O-Phospho-L-homoserine + H2O <=> L-Threonine + Orthophosphate (R01466, EC 4.2.3.1). Catalysed by threonine synthase: ADJ79_11625.

Pyrimidine deoxyribonucleotide biosynthesis, UDP => dTTP (module M00938, complete in this genome)
(1) UDP <=> dUDP. Reaction R02018 (ADJ79_01570, ADJ79_01525), as in step 7 of module M00053.
(2) dUDP <=> dUTP. Reaction R02331 (ADJ79_04480), as in step 8 of module M00053.
(3) dUTP <=> dUMP. dUTP + H2O <=> dUMP + Diphosphate (R02100, EC 3.6.1.23). Catalysed by dUTP diphosphatase: ADJ79_01710.
(4) dUMP <=> dTMP. dUMP + 5,10-Methylenetetrahydrofolate <=> Dihydrofolate + dTMP (R02101, EC 2.1.1.45). Catalysed by thymidylate synthase: ADJ79_06750.
(5) dTMP <=> dTDP. ATP + dTMP <=> ADP + dTDP (R02094, EC 2.7.4.9). Catalysed by dTMP kinase: ADJ79_12210.
(6) dTDP <=> dTTP. ATP + dTDP <=> ADP + dTTP (R02093, EC 2.7.4.6). Catalysed by nucleoside-diphosphate kinase: ADJ79_04480.

Guanine ribonucleotide biosynthesis, IMP => GDP,GTP (module M00050, complete in this genome)
(1) IMP <=> Xanthosine 5'-phosphate. IMP + NAD+ + H2O <=> Xanthosine 5'-phosphate + NADH + H+ (R01130, EC 1.1.1.205). Catalysed by IMP dehydrogenase: ADJ79_04290.
(2) Xanthosine 5'-phosphate <=> GMP. ATP + Xanthosine 5'-phosphate + Ammonia <=> AMP + Diphosphate + GMP (R01230, EC 6.3.5.2). Catalysed by GMP synthase (glutamine-hydrolysing): guaA (ADJ79_02640). Alternatively: ATP + Xanthosine 5'-phosphate + L-Glutamine + H2O <=> AMP + Diphosphate + GMP + L-Glutamate (R01231, EC 6.3.5.2). Catalysed by GMP synthase (glutamine-hydrolysing): guaA.
(3) GMP <=> GDP. ATP + GMP <=> ADP + GDP (R00332, EC 2.7.4.8). Catalysed by guanylate kinase: ADJ79_12065.
(4) GDP <=> GTP. ATP + GDP <=> ADP + GTP (R00330, EC 2.7.4.6). Catalysed by nucleoside-diphosphate kinase: ADJ79_04480.

Pyrimidine ribonucleotide biosynthesis, UMP => UDP/UTP,CDP/CTP (module M00052, complete in this genome)
(1) UMP <=> UDP. ATP + UMP <=> ADP + UDP (R00158, EC 2.7.4.22). Catalysed by uridylate kinase: ADJ79_01640.
(2) UDP <=> UTP. ATP + UDP <=> ADP + UTP (R00156, EC 2.7.4.6). Catalysed by nucleoside-diphosphate kinase: ADJ79_04480.
(3) UTP <=> CTP. ATP + UTP + Ammonia <=> ADP + Orthophosphate + CTP (R00571, EC 6.3.4.2). Catalysed by CTP synthase: pyrG (ADJ79_00245). Alternatively: ATP + UTP + L-Glutamine + H2O <=> ADP + Orthophosphate + CTP + L-Glutamate (R00573, EC 6.3.4.2). Catalysed by CTP synthase: pyrG.
(4) CTP <=> CDP. ATP + CDP <=> ADP + CTP (R00570, EC 2.7.4.6). Catalysed by nucleoside-diphosphate kinase: ADJ79_04480.

Pentose phosphate pathway, non-oxidative phase, fructose-6P => ribose-5P (module M00007, complete in this genome)
(1) D-Fructose 6-phosphate + D-Glyceraldehyde 3-phosphate <=> D-Erythrose 4-phosphate + D-Xylulose 5-phosphate (R01067, EC 2.2.1.1). Catalysed by transketolase: ADJ79_05320.
(2) D-Erythrose 4-phosphate + D-Fructose 6-phosphate <=> Sedoheptulose 7-phosphate + D-Glyceraldehyde 3-phosphate. Sedoheptulose 7-phosphate + D-Glyceraldehyde 3-phosphate <=> D-Erythrose 4-phosphate + D-Fructose 6-phosphate (R08575, EC 2.2.1.2). Catalysed by transaldolase: ADJ79_11400.
(3) Sedoheptulose 7-phosphate + D-Glyceraldehyde 3-phosphate <=> D-Ribose 5-phosphate + D-Xylulose 5-phosphate (R01641, EC 2.2.1.1). Catalysed by transketolase: ADJ79_05320.
(4) D-Xylulose 5-phosphate <=> D-Ribulose 5-phosphate. D-Ribulose 5-phosphate <=> D-Xylulose 5-phosphate (R01529, EC 5.1.3.1). Catalysed by ribulose-phosphate 3-epimerase: ADJ79_04360.
(5) D-Ribulose 5-phosphate <=> D-Ribose 5-phosphate. D-Ribose 5-phosphate <=> D-Ribulose 5-phosphate (R01056, EC 5.3.1.6). Catalysed by ribose 5-phosphate isomerase A: ADJ79_10725.

Coenzyme A biosynthesis, pantothenate => CoA (module M00120, complete in this genome)
(1) Pantothenate <=> D-4'-Phosphopantothenate. ATP + Pantothenate <=> ADP + D-4'-Phosphopantothenate (R03018, EC 2.7.1.33). Catalysed by type III pantothenate kinase: ADJ79_03720.
(2) D-4'-Phosphopantothenate <=> (R)-4'-Phosphopantothenoyl-L-cysteine. CTP + D-4'-Phosphopantothenate + L-Cysteine <=> CMP + Diphosphate + (R)-4'-Phosphopantothenoyl-L-cysteine (R04231, EC 6.3.2.5). Catalysed by phosphopantothenoylcysteine decarboxylase / phosphopantothenate---cysteine ligase: ADJ79_09890.
(3) (R)-4'-Phosphopantothenoyl-L-cysteine <=> Pantetheine 4'-phosphate. (R)-4'-Phosphopantothenoyl-L-cysteine <=> Pantetheine 4'-phosphate + CO2 (R03269, EC 4.1.1.36). Catalysed by phosphopantothenoylcysteine decarboxylase / phosphopantothenate---cysteine ligase: ADJ79_09890.
(4) Pantetheine 4'-phosphate <=> Dephospho-CoA. ATP + Pantetheine 4'-phosphate <=> Diphosphate + Dephospho-CoA (R03035, EC 2.7.7.3). Catalysed by pantetheine-phosphate adenylyltransferase: ADJ79_09235.
(5) Dephospho-CoA <=> CoA. ATP + Dephospho-CoA <=> ADP + CoA (R00130, EC 2.7.1.24). Catalysed by dephospho-CoA kinase: ADJ79_09975.

Adenine ribonucleotide biosynthesis, IMP => ADP,ATP (module M00049, complete in this genome)
(1) IMP <=> N6-(1,2-Dicarboxyethyl)-AMP. GTP + IMP + L-Aspartate <=> GDP + Orthophosphate + N6-(1,2-Dicarboxyethyl)-AMP (R01135, EC 6.3.4.4). Catalysed by adenylosuccinate synthase: ADJ79_01005.
(2) N6-(1,2-Dicarboxyethyl)-AMP <=> AMP. N6-(1,2-Dicarboxyethyl)-AMP <=> Fumarate + AMP (R01083, EC 4.3.2.2). Catalysed by adenylosuccinate lyase: ADJ79_04270.
(3) AMP <=> ADP. ATP + AMP <=> 2 ADP (R00127, EC 2.7.4.3). Catalysed by adenylate kinase: ADJ79_09505.
(4) ADP <=> ATP. ATP + NDP <=> ADP + Nucleoside triphosphate (R00331, EC 2.7.4.6). Catalysed by nucleoside-diphosphate kinase: ADJ79_04480.

Leucine biosynthesis, 2-oxoisovalerate => 2-oxoisocaproate (module M00432, complete in this genome)
(1) 3-Methyl-2-oxobutanoic acid + Acetyl-CoA <=> alpha-Isopropylmalate. alpha-Isopropylmalate + CoA <=> Acetyl-CoA + 3-Methyl-2-oxobutanoic acid + H2O (R01213, EC 2.3.3.13). Catalysed by 2-isopropylmalate synthase: ADJ79_00350.
(2) alpha-Isopropylmalate => (2R,3S)-3-Isopropylmalate. alpha-Isopropylmalate <=> 2-Isopropylmaleate + H2O (R03968, EC 4.2.1.33). Catalysed by 3-isopropylmalate/(R)-2-methylmalate dehydratase large subunit: ADJ79_09075; 3-isopropylmalate/(R)-2-methylmalate dehydratase small subunit: ADJ79_09090. Then: (2R,3S)-3-Isopropylmalate <=> 2-Isopropylmaleate + H2O (R04001, EC 4.2.1.33). Catalysed by 3-isopropylmalate/(R)-2-methylmalate dehydratase large subunit: ADJ79_09075; 3-isopropylmalate/(R)-2-methylmalate dehydratase small subunit: ADJ79_09090.
(3) (2R,3S)-3-Isopropylmalate <=> 4-Methyl-2-oxopentanoate. (2R,3S)-3-Isopropylmalate + NAD+ <=> (2S)-2-Isopropyl-3-oxosuccinate + NADH + H+ (R04426, EC 1.1.1.85). Catalysed by 3-isopropylmalate dehydrogenase: ADJ79_09095. Then: 4-Methyl-2-oxopentanoate + CO2 <=> (2S)-2-Isopropyl-3-oxosuccinate (R01652). Non-enzymatic.

Fatty acid biosynthesis, initiation (module M00082, complete in this genome)
(1) Acetyl-CoA <=> Malonyl-CoA. ATP + Acetyl-CoA + HCO3- <=> ADP + Orthophosphate + Malonyl-CoA (R00742, EC 6.4.1.2). Catalysed by acetyl-CoA carboxylase, biotin carboxylase subunit: ADJ79_12550; acetyl-CoA carboxylase carboxyl transferase subunit alpha: ADJ79_01860; acetyl-CoA carboxylase carboxyl transferase subunit beta: ADJ79_01720; acetyl-CoA carboxylase biotin carboxyl carrier protein: ADJ79_12555; acetyl-CoA/propionyl-CoA/long-chain acyl-CoA carboxylase, biotin carboxylase, biotin carboxyl carrier protein: ADJ79_08610.
(2) Malonyl-CoA <=> Malonyl-[acyl-carrier protein]. Malonyl-CoA + Acyl-carrier protein <=> CoA + Malonyl-[acyl-carrier protein] (R01626, EC 2.3.1.39). Catalysed by [acyl-carrier-protein] S-malonyltransferase: ADJ79_05095.
(3) From the substrate of step 1: Acetyl-CoA <=> Acetyl-[acyl-carrier protein]. Reaction R01624. No gene is listed for this step.
(4) Acetyl-[acyl-carrier protein] + Malonyl-[acyl-carrier protein] <=> Acetoacetyl-[acp]. Reaction R04355 (ADJ79_01950, ADJ79_03015, ADJ79_05080), as in step 1 of module M00083.
* Alternative to steps 3-4: Acetyl-CoA + Malonyl-[acyl-carrier protein] <=> Acetoacetyl-[acp]. Acetyl-CoA + Malonyl-[acyl-carrier protein] <=> Acetoacetyl-[acp] + CoA + CO2 (R10707, EC 2.3.1.180). Catalysed by 3-oxoacyl-[acyl-carrier-protein] synthase III: ADJ79_08415.

dTDP-L-Rha biosynthesis, Glc-1P => dTDP-L-Rha (module M00793, complete in this genome)
(1) D-Glucose 1-phosphate <=> dTDP-glucose. dTTP + D-Glucose 1-phosphate <=> Diphosphate + dTDP-glucose (R02328, EC 2.7.7.24). Catalysed by glucose-1-phosphate thymidylyltransferase: ADJ79_07885.
(2) dTDP-glucose <=> dTDP-4-oxo-6-deoxy-D-glucose. dTDP-glucose <=> dTDP-4-oxo-6-deoxy-D-glucose + H2O (R06513, EC 4.2.1.46). Catalysed by dTDP-glucose 4,6-dehydratase: ADJ79_07875.
(3) dTDP-4-oxo-6-deoxy-D-glucose <=> dTDP-4-dehydro-beta-L-rhamnose (R06514, EC 5.1.3.13). Catalysed by dTDP-4-dehydrorhamnose 3,5-epimerase: ADJ79_07920.
(4) dTDP-4-dehydro-beta-L-rhamnose <=> dTDP-L-rhamnose. dTDP-L-rhamnose + NADP+ <=> dTDP-4-dehydro-beta-L-rhamnose + NADPH + H+ (R02777, EC 1.1.1.133). Catalysed by dTDP-4-dehydrorhamnose reductase: ADJ79_07880.

Lipoic acid biosynthesis, plants and bacteria, octanoyl-ACP => dihydrolipoyl-E2/H (module M00881, complete in this genome)
(1) Octanoyl-[acp] <=> [Lipoyl-carrier protein E2]-N6-octanoyl-L-lysine. Octanoyl-[acp] + Lipoyl-carrier protein E2 <=> [Lipoyl-carrier protein E2]-N6-octanoyl-L-lysine + Acyl-carrier protein (R12427, EC 2.3.1.181). Catalysed by lipoyl(octanoyl) transferase: ADJ79_06520.
(2) [Lipoyl-carrier protein E2]-N6-octanoyl-L-lysine <=> Enzyme N6-(dihydrolipoyl)lysine. [Lipoyl-carrier protein E2]-N6-octanoyl-L-lysine + [Fe-S] cluster scaffold protein carrying a [4Fe-4S]2+ cluster + 2 S-Adenosyl-L-methionine + 2 Reduced [2Fe-2S] ferredoxin + 8 H+ <=> Enzyme N6-(dihydrolipoyl)lysine + [Fe-S] cluster scaffold protein + 2 Hydrogen sulfide + 4 Fe2+ + 2 L-Methionine + 2 5'-Deoxyadenosine + 2 Oxidized [2Fe-2S] ferredoxin (R12423, EC 2.8.1.8). Catalysed by lipoyl synthase: ADJ79_06515.
(3) From the substrate of step 1: Octanoyl-[acp] <=> [Glycine cleavage system H]-N6-octanoyl-L-lysine. Octanoyl-[acp] + Glycine cleavage system H <=> [Glycine cleavage system H]-N6-octanoyl-L-lysine + Acyl-carrier protein (R12428, EC 2.3.1.181). Catalysed by lipoyl(octanoyl) transferase: ADJ79_06520.
(4) [Glycine cleavage system H]-N6-octanoyl-L-lysine <=> Dihydrolipoylprotein. [Glycine cleavage system H]-N6-octanoyl-L-lysine + [Fe-S] cluster scaffold protein carrying a [4Fe-4S]2+ cluster + 2 S-Adenosyl-L-methionine + 2 Reduced [2Fe-2S] ferredoxin + 8 H+ <=> Dihydrolipoylprotein + [Fe-S] cluster scaffold protein + 2 Hydrogen sulfide + 4 Fe2+ + 2 L-Methionine + 2 5'-Deoxyadenosine + 2 Oxidized [2Fe-2S] ferredoxin (R12424, EC 2.8.1.8). Catalysed by lipoyl synthase: ADJ79_06515.

Serine biosynthesis, glycerate-3P => serine (module M00020, complete in this genome)
(1) 3-Phospho-D-glycerate <=> 3-Phosphonooxypyruvate. 3-Phospho-D-glycerate + NAD+ <=> 3-Phosphonooxypyruvate + NADH + H+ (R01513, EC 1.1.1.95). Catalysed by D-3-phosphoglycerate dehydrogenase / 2-oxoglutarate reductase: ADJ79_10740.
(2) 3-Phosphonooxypyruvate <=> O-Phospho-L-serine. O-Phospho-L-serine + 2-Oxoglutarate <=> 3-Phosphonooxypyruvate + L-Glutamate (R04173, EC 2.6.1.52). Catalysed by phosphoserine aminotransferase: ADJ79_06475.
(3) O-Phospho-L-serine <=> L-Serine. O-Phospho-L-serine + H2O <=> L-Serine + Orthophosphate (R00582, EC 3.1.3.3). Catalysed by phosphoserine phosphatase: ADJ79_11795.

Phenylalanine biosynthesis, chorismate => phenylpyruvate => phenylalanine (module M00024, complete in this genome)
(1) Chorismate <=> Prephenate (R01715, EC 5.4.99.5). Catalysed by chorismate mutase / prephenate dehydratase: ADJ79_04580.
(2) Prephenate <=> Phenylpyruvate. Prephenate <=> Phenylpyruvate + H2O + CO2 (R01373, EC 4.2.1.51). Catalysed by chorismate mutase / prephenate dehydratase: ADJ79_04580.
(3) Phenylpyruvate <=> L-Phenylalanine. L-Phenylalanine + 2-Oxoglutarate <=> Phenylpyruvate + L-Glutamate (R00694, EC 2.6.1.57, 2.6.1.9). Catalysed by histidinol-phosphate aminotransferase: ADJ79_00765, ADJ79_02415; aromatic-amino-acid transaminase: ADJ79_11095.

Tyrosine biosynthesis, chorismate => HPP => tyrosine (module M00025, complete in this genome)
(1) Chorismate <=> Prephenate. Reaction R01715 (ADJ79_04580), as in step 1 of module M00024.
(2) Prephenate <=> 3-(4-Hydroxyphenyl)pyruvate. Prephenate + NAD+ <=> 3-(4-Hydroxyphenyl)pyruvate + CO2 + NADH + H+ (R01728, EC 1.3.1.12). Catalysed by prephenate dehydrogenase: ADJ79_04575.
(3) 3-(4-Hydroxyphenyl)pyruvate <=> L-Tyrosine. L-Tyrosine + 2-Oxoglutarate <=> 3-(4-Hydroxyphenyl)pyruvate + L-Glutamate (R00734, EC 2.6.1.57, 2.6.1.9). Catalysed by histidinol-phosphate aminotransferase: ADJ79_00765, ADJ79_02415; aromatic-amino-acid transaminase: ADJ79_11095.

Proline biosynthesis, glutamate => proline (module M00015, complete in this genome)
(1) L-Glutamate <=> L-Glutamyl 5-phosphate. ATP + L-Glutamate <=> ADP + L-Glutamyl 5-phosphate (R00239, EC 2.7.2.11). Catalysed by glutamate 5-kinase: ADJ79_08200.
(2) L-Glutamyl 5-phosphate <=> L-Glutamate 5-semialdehyde. L-Glutamate 5-semialdehyde + Orthophosphate + NADP+ <=> L-Glutamyl 5-phosphate + NADPH + H+ (R03313, EC 1.2.1.41). Catalysed by glutamate-5-semialdehyde dehydrogenase: ADJ79_06875.
(3) L-Glutamate 5-semialdehyde <=> (S)-1-Pyrroline-5-carboxylate. L-Glutamate 5-semialdehyde <=> (S)-1-Pyrroline-5-carboxylate + H2O (R03314). Non-enzymatic.
(4) (S)-1-Pyrroline-5-carboxylate <=> L-Proline. L-Proline + NADP+ <=> (S)-1-Pyrroline-5-carboxylate + NADPH + H+ (R01251, EC 1.5.1.2). Catalysed by pyrroline-5-carboxylate reductase: ADJ79_03445.

Arginine biosynthesis, ornithine => arginine (module M00844, complete in this genome)
(1) Carbamoyl phosphate + L-Ornithine <=> L-Citrulline. Carbamoyl phosphate + L-Ornithine <=> Orthophosphate + L-Citrulline (R01398, EC 2.1.3.3). Catalysed by ornithine carbamoyltransferase: ADJ79_02570.
(2) L-Citrulline + L-Aspartate <=> N-(L-Arginino)succinate. ATP + L-Citrulline + L-Aspartate <=> AMP + Diphosphate + N-(L-Arginino)succinate (R01954, EC 6.3.4.5). Catalysed by argininosuccinate synthase: ADJ79_04420.
(3) N-(L-Arginino)succinate <=> L-Arginine + Fumarate. N-(L-Arginino)succinate <=> Fumarate + L-Arginine (R01086, EC 4.3.2.1). Catalysed by argininosuccinate lyase: ADJ79_02060.

Cysteine biosynthesis, serine => cysteine (module M00021, complete in this genome)
(1) L-Serine <=> O-Acetyl-L-serine. L-Serine + Acetyl-CoA <=> O-Acetyl-L-serine + CoA (R00586, EC 2.3.1.30). Catalysed by serine O-acetyltransferase: ADJ79_08865.
(2) O-Acetyl-L-serine + Hydrogen sulfide <=> L-Cysteine. O-Acetyl-L-serine + Hydrogen sulfide <=> L-Cysteine + Acetate (R00897, EC 2.5.1.47). Catalysed by cysteine synthase: ADJ79_06300.

Glutathione biosynthesis, glutamate => glutathione (module M00118, complete in this genome)
(1) L-Glutamate <=> gamma-L-Glutamyl-L-cysteine. ATP + L-Glutamate + L-Cysteine <=> ADP + Orthophosphate + gamma-L-Glutamyl-L-cysteine (R00894, EC 6.3.2.2). Catalysed by glutamate---cysteine ligase: ADJ79_01040, ADJ79_06880.
(2) gamma-L-Glutamyl-L-cysteine <=> Glutathione. ATP + gamma-L-Glutamyl-L-cysteine + Glycine <=> ADP + Orthophosphate + Glutathione (R00497, EC 6.3.2.3). Catalysed by glutathione synthase: ADJ79_06225.

Reductive pentose phosphate cycle (Calvin cycle) (module M00165, partly present)
(1) CO2 + D-Ribulose 1,5-bisphosphate <=> 3-Phospho-D-glycerate. Reaction R00024. No gene is listed for this step.
(2) 3-Phospho-D-glycerate <=> 3-Phospho-D-glyceroyl phosphate. Reaction R01512 (ADJ79_05030), as in step 3 of module M00002.
(3) 3-Phospho-D-glyceroyl phosphate <=> D-Glyceraldehyde 3-phosphate. Reaction R01061 (ADJ79_05325), as in step 2 of module M00002.
(4) D-Glyceraldehyde 3-phosphate <=> Glycerone phosphate. Reaction R01015 (ADJ79_09555), as in step 1 of module M00002.
(5) D-Glyceraldehyde 3-phosphate + Glycerone phosphate <=> D-Fructose 1,6-bisphosphate. D-Fructose 1,6-bisphosphate <=> Glycerone phosphate + D-Glyceraldehyde 3-phosphate (R01068, EC 4.1.2.13). Catalysed by fructose-bisphosphate aldolase, class I: ADJ79_05825.
(6) D-Fructose 1,6-bisphosphate <=> D-Fructose 6-phosphate. D-Fructose 1,6-bisphosphate + H2O <=> D-Fructose 6-phosphate + Orthophosphate (R00762, EC 3.1.3.11). Catalysed by fructose-1,6-bisphosphatase I: ADJ79_02975.
(7) D-Fructose 6-phosphate + D-Glyceraldehyde 3-phosphate <=> D-Erythrose 4-phosphate + D-Xylulose 5-phosphate. Reaction R01067 (ADJ79_05320), as in step 1 of module M00007.
(8) D-Erythrose 4-phosphate + Glycerone phosphate <=> Sedoheptulose 1,7-bisphosphate. Sedoheptulose 1,7-bisphosphate <=> Glycerone phosphate + D-Erythrose 4-phosphate (R01829, EC 4.1.2.13). Catalysed by fructose-bisphosphate aldolase, class I: ADJ79_05825.
(9) From the product of step 7: D-Erythrose 4-phosphate + D-Fructose 6-phosphate <=> Sedoheptulose 7-phosphate + D-Glyceraldehyde 3-phosphate. Reaction R08575 (ADJ79_11400), as in step 2 of module M00007.
(10) From the product of step 8: Sedoheptulose 1,7-bisphosphate <=> Sedoheptulose 7-phosphate. Reaction R01845. No gene is listed for this step.
(11) Sedoheptulose 7-phosphate + D-Glyceraldehyde 3-phosphate <=> D-Ribose 5-phosphate + D-Xylulose 5-phosphate. Reaction R01641 (ADJ79_05320), as in step 3 of module M00007.
(12) D-Ribose 5-phosphate <=> D-Ribulose 5-phosphate. Reaction R01056 (ADJ79_10725), as in step 5 of module M00007.
(13) From the product of step 11: D-Xylulose 5-phosphate <=> D-Ribulose 5-phosphate. Reaction R01529 (ADJ79_04360), as in step 4 of module M00007.
(14) D-Ribulose 5-phosphate <=> D-Ribulose 1,5-bisphosphate. Reaction R01523. No gene is listed for this step.

Tetrahydrofolate biosynthesis, GTP => THF (module M00126, partly present)
(1) GTP <=> Formamidopyrimidine nucleoside triphosphate. GTP + H2O <=> Formamidopyrimidine nucleoside triphosphate (R00428, EC 3.5.4.16). Catalysed by GTP cyclohydrolase IA: ADJ79_11475.
(2) Formamidopyrimidine nucleoside triphosphate <=> 2,5-Diaminopyrimidine nucleoside triphosphate. Formamidopyrimidine nucleoside triphosphate + H2O <=> 2,5-Diaminopyrimidine nucleoside triphosphate + Formate (R05046, EC 3.5.4.16). Catalysed by GTP cyclohydrolase IA: ADJ79_11475.
(3) 2,5-Diaminopyrimidine nucleoside triphosphate <=> 2,5-Diamino-6-(5'-triphosphoryl-3',4'-trihydroxy-2'-oxopentyl)-amino-4-oxopyrimidine (R05048, EC 3.5.4.16). Catalysed by GTP cyclohydrolase IA: ADJ79_11475.
(4) 2,5-Diamino-6-(5'-triphosphoryl-3',4'-trihydroxy-2'-oxopentyl)-amino-4-oxopyrimidine <=> 7,8-Dihydroneopterin 3'-triphosphate. 7,8-Dihydroneopterin 3'-triphosphate + H2O <=> 2,5-Diamino-6-(5'-triphosphoryl-3',4'-trihydroxy-2'-oxopentyl)-amino-4-oxopyrimidine (R04639, EC 3.5.4.16). Catalysed by GTP cyclohydrolase IA: ADJ79_11475.
(5) 7,8-Dihydroneopterin 3'-triphosphate <=> Dihydroneopterin phosphate. Reaction R04638. No gene is listed for this step.
(6) Dihydroneopterin phosphate <=> 7,8-Dihydroneopterin. Reaction R04621. No gene is listed for this step.
(7) 7,8-Dihydroneopterin <=> 6-(Hydroxymethyl)-7,8-dihydropterin. Reaction R03504. No gene is listed for this step.
(8) 6-(Hydroxymethyl)-7,8-dihydropterin <=> 6-Hydroxymethyl-7,8-dihydropterin diphosphate. ATP + 6-(Hydroxymethyl)-7,8-dihydropterin <=> AMP + 6-Hydroxymethyl-7,8-dihydropterin diphosphate (R03503, EC 2.7.6.3). Catalysed by 2-amino-4-hydroxy-6-hydroxymethyldihydropteridine diphosphokinase: ADJ79_12520.
(9) From the product of step 7: 6-(Hydroxymethyl)-7,8-dihydropterin <=> Dihydropteroate. 6-(Hydroxymethyl)-7,8-dihydropterin + 4-Aminobenzoate <=> Dihydropteroate + H2O (R03066, EC 2.5.1.15). Catalysed by dihydropteroate synthase: ADJ79_04960.
(10) From the product of step 8: 6-Hydroxymethyl-7,8-dihydropterin diphosphate <=> Dihydropteroate. 6-Hydroxymethyl-7,8-dihydropterin diphosphate + 4-Aminobenzoate <=> Diphosphate + Dihydropteroate (R03067, EC 2.5.1.15). Catalysed by dihydropteroate synthase: ADJ79_04960.
(11) Dihydropteroate <=> Dihydrofolate. ATP + Dihydropteroate + L-Glutamate <=> ADP + Orthophosphate + Dihydrofolate (R02237, EC 6.3.2.12, 6.3.2.17). Catalysed by dihydrofolate synthase / folylpolyglutamate synthase: ADJ79_06380.
(12) Dihydrofolate <=> Tetrahydrofolate. Tetrahydrofolate + NAD+ <=> Dihydrofolate + NADH + H+ (R00936, EC 1.5.1.3). Catalysed by dihydrofolate reductase: ADJ79_06755. Alternatively: Tetrahydrofolate + NADP+ <=> Dihydrofolate + NADPH + H+ (R00939, EC 1.5.1.3). Catalysed by dihydrofolate reductase: ADJ79_06755.

Cobalamin biosynthesis, anaerobic, uroporphyrinogen III => sirohydrochlorin => cobyrinate a,c-diamide (module M00924, partly present)
(1) Uroporphyrinogen III <=> Precorrin 2. 2 S-Adenosyl-L-methionine + Uroporphyrinogen III <=> 2 S-Adenosyl-L-homocysteine + Precorrin 2 (R03194, EC 2.1.1.107). Catalysed by uroporphyrin-III C-methyltransferase: ADJ79_05130, ADJ79_11635.
(2) Precorrin 2 <=> Sirohydrochlorin. Reaction R03947. No gene is listed for this step.
(3) Sirohydrochlorin <=> Cobalt-sirohydrochlorin. Sirohydrochlorin + Cobalt ion <=> Cobalt-sirohydrochlorin + 2 H+ (R05807, EC 4.99.1.3). Catalysed by sirohydrochlorin cobaltochelatase: ADJ79_00260, ADJ79_12830.
(4) Cobalt-sirohydrochlorin <=> Cobalt-factor III. Cobalt-sirohydrochlorin + S-Adenosyl-L-methionine <=> Cobalt-factor III + S-Adenosyl-L-homocysteine (R05808, EC 2.1.1.151). Catalysed by precorrin-2/cobalt-factor-2 C20-methyltransferase: ADJ79_09820.
(5) Cobalt-factor III <=> Cobalt-precorrin 4. Reaction R11580. No gene is listed for this step.
(6) Cobalt-precorrin 4 <=> Cobalt-precorrin 5A. Cobalt-precorrin 4 + S-Adenosyl-L-methionine <=> Cobalt-precorrin 5A + S-Adenosyl-L-homocysteine (R05810, EC 2.1.1.271). Catalysed by precorrin-4/cobalt-precorrin-4 C11-methyltransferase: ADJ79_00255.
(7) Cobalt-precorrin 5A <=> Cobalt-precorrin 5B. Cobalt-precorrin 5A + H2O <=> Cobalt-precorrin 5B + Acetaldehyde (R07772, EC 3.7.1.12). Catalysed by cobalt-precorrin 5A hydrolase: ADJ79_10300, ADJ79_10310.
(8) Cobalt-precorrin 5B <=> Cobalt-precorrin 6. Cobalt-precorrin 5B + S-Adenosyl-L-methionine <=> Cobalt-precorrin 6 + S-Adenosyl-L-homocysteine (R07773, EC 2.1.1.195). Catalysed by cobalt-precorrin-5B (C1)-methyltransferase: ADJ79_11275.
(9) Cobalt-precorrin 6 <=> Cobalt-dihydro-precorrin 6. Reaction R05812. No gene is listed for this step.
(10) Cobalt-dihydro-precorrin 6 <=> Cobalt-precorrin 7. Cobalt-dihydro-precorrin 6 + S-Adenosyl-L-methionine <=> Cobalt-precorrin 7 + S-Adenosyl-L-homocysteine + CO2 (R07774, EC 2.1.1.196). Catalysed by precorrin-6B C5,15-methyltransferase / cobalt-precorrin-6B C5,C15-methyltransferase: ADJ79_09825.
(11) Cobalt-precorrin 7 <=> Cobalt-precorrin 8. Cobalt-precorrin 7 + S-Adenosyl-L-methionine <=> Cobalt-precorrin 8 + S-Adenosyl-L-homocysteine (R07775, EC 2.1.1.289). Catalysed by precorrin-6B C5,15-methyltransferase / cobalt-precorrin-6B C5,C15-methyltransferase: ADJ79_09825.
(12) Cobalt-precorrin 8 <=> Cobyrinate (R05814, EC 5.4.99.60). Catalysed by precorrin-8X/cobalt-precorrin-8 methylmutase: ADJ79_00265.
(13) Cobyrinate <=> Cob(II)yrinate a,c diamide. Cobyrinate + 2 L-Glutamine + 2 ATP + 2 H2O <=> Cob(II)yrinate a,c diamide + 2 L-Glutamate + 2 ADP + 2 Orthophosphate (R05815, EC 6.3.5.11). Catalysed by cobyrinic acid a,c-diamide synthase: ADJ79_10645.

Glycolysis (Embden-Meyerhof pathway), glucose => pyruvate (module M00001, partly present)
(1) alpha-D-Glucose <=> alpha-D-Glucose 6-phosphate. Reaction R01786 or R02189 or R09085. No gene is listed for this step.
(2) alpha-D-Glucose 6-phosphate <=> D-Fructose 6-phosphate (R13199, EC 5.3.1.9). Catalysed by glucose-6-phosphate isomerase: ADJ79_11395.
(3) D-Fructose 6-phosphate <=> D-Fructose 1,6-bisphosphate. ATP + D-Fructose 6-phosphate <=> ADP + D-Fructose 1,6-bisphosphate (R00756, EC 2.7.1.11). Catalysed by ATP-dependent phosphofructokinase / diphosphate-dependent phosphofructokinase: ADJ79_03410.
(4) D-Fructose 1,6-bisphosphate <=> Glycerone phosphate + D-Glyceraldehyde 3-phosphate. Reaction R01068 (ADJ79_05825), as in step 5 of module M00165.
(5) Glycerone phosphate <=> D-Glyceraldehyde 3-phosphate. Reaction R01015 (ADJ79_09555), as in step 1 of module M00002.
(6) D-Glyceraldehyde 3-phosphate <=> 3-Phospho-D-glyceroyl phosphate. Reaction R01061 (ADJ79_05325), as in step 2 of module M00002.
(7) 3-Phospho-D-glyceroyl phosphate <=> 3-Phospho-D-glycerate. Reaction R01512 (ADJ79_05030), as in step 3 of module M00002.
(8) 3-Phospho-D-glycerate <=> 2-Phospho-D-glycerate. Reaction R01518 (gpmA, ADJ79_06840), as in step 4 of module M00002.
(9) 2-Phospho-D-glycerate <=> Phosphoenolpyruvate. Reaction R00658 (eno), as in step 5 of module M00002.
(10) Phosphoenolpyruvate <=> Pyruvate. Reaction R00200 (ADJ79_05830), as in step 6 of module M00002.

Pimeloyl-ACP biosynthesis, BioC-BioH pathway, malonyl-ACP => pimeloyl-ACP (module M00572, partly present)
(1) Malonyl-[acyl-carrier protein] <=> Malonyl-[acp] methyl ester. S-Adenosyl-L-methionine + Malonyl-[acyl-carrier protein] <=> S-Adenosyl-L-homocysteine + Malonyl-[acp] methyl ester (R09543, EC 2.1.1.197). Catalysed by malonyl-CoA O-methyltransferase: ADJ79_10065.
(2) Malonyl-[acp] methyl ester <=> 3-Ketoglutaryl-[acp] methyl ester. Malonyl-[acp] methyl ester + Malonyl-[acyl-carrier protein] <=> 3-Ketoglutaryl-[acp] methyl ester + CO2 + Acyl-carrier protein (R10115, EC 2.3.1.179, 2.3.1.41). Catalysed by 3-oxoacyl-[acyl-carrier-protein] synthase I: ADJ79_01950, ADJ79_03015; 3-oxoacyl-[acyl-carrier-protein] synthase II: ADJ79_05080.
(3) 3-Ketoglutaryl-[acp] methyl ester <=> 3-Hydroxyglutaryl-[acp] methyl ester. 3-Ketoglutaryl-[acp] methyl ester + NADPH + H+ <=> 3-Hydroxyglutaryl-[acp] methyl ester + NADP+ (R10116, EC 1.1.1.100). Catalysed by 3-oxoacyl-[acyl-carrier protein] reductase: fabG.
(4) 3-Hydroxyglutaryl-[acp] methyl ester <=> Enoylglutaryl-[acp] methyl ester. 3-Hydroxyglutaryl-[acp] methyl ester <=> Enoylglutaryl-[acp] methyl ester + H2O (R10117, EC 4.2.1.59). Catalysed by 3-hydroxyacyl-[acyl-carrier-protein] dehydratase: ADJ79_01510.
